RNA polymerase - Campylobacter coli 76339
KEGG pathway ccol03020
Organism: Campylobacter coli 76339 (Prokaryotes > Bacteria > Campylobacterota > Campylobacter)
Derived from the reference map by orthology, which does not show that the pathway is active here.
Class: Genetic Information Processing > Transcription

## Genes
* BN865_15970c: DNA-directed RNA polymerase beta subunit [K03043; EC 2.7.7.6]
* BN865_15960c: DNA-directed RNA polymerase beta' subunit [K03046; EC 2.7.7.6]
* BN865_05490c: DNA-directed RNA polymerase alpha subunit [K03040; EC 2.7.7.6]
* BN865_15150c: DNA-directed RNA polymerase omega subunit [K03060; EC 2.7.7.6]
